Gut microbiome atlas model msp_0379: Methane metabolism
Organism: Merdimonas faecis (metagenomic species pangenome msp_0379)
8 reactions.
The model file names no subsystems; reactions are grouped by the subsystem or pathway that their identifiers have in BiGG, VMH, KEGG or MetaCyc, so a group may be only a fragment of its pathway.

reaction | equation | compartment | EC | gene rule | PMID
rxn07189: carbon-monoxide,water:ferredoxin oxidoreductase | H2O + CO + Oxidizedferredoxin <-> CO2 + 3 H+ + Reducedferredoxin | cytosol | 1.2.7.4 | - | -
rxn07849 | H2O + Formylmethanofuran <-> Formate + Methanofuran | cytosol | 1.2.99.5 | - | -
rxn00103: Formate:NADP+ oxidoreductase | NADP + Formate -> NADPH + CO2 | cytosol | 1.2.1.43 | - | -
rxn11858 | H2O + Acetyl-CoA + 2-Oxoadipate -> CoA + H+ + (R)-(homo)2citrate | cytosol | 4.1.3.- | - | -
rxn11859 | H2O + Acetyl-CoA + 2-Oxopimelate -> CoA + H+ + (R)-(homo)3citrate | cytosol | 4.1.3.- | - | -
rxn00545: ATP:D-fructose-6-phosphate 1-phosphotransferase | ATP + D-fructose-6-phosphate -> ADP + D-fructose-1,6-bisphosphate | cytosol | 2.7.1.11 | - | -
rxn00549: D-Fructose-1,6-bisphosphate 1-phosphohydrolase | H2O + D-fructose-1,6-bisphosphate -> Phosphate + H+ + D-fructose-6-phosphate | cytosol | 3.1.3.11 | - | -
rxn00786: D-Fructose-1,6-bisphosphate D-glyceraldehyde-3-phosphate-lyase | D-fructose-1,6-bisphosphate <-> Glycerone-phosphate + Glyceraldehyde3-phosphate | cytosol | 4.1.2.13 | - | -